A KEGG organism pathway
Organism: Pseudomonas putida ND6 (Prokaryotes > Bacteria > other Gammaproteobacteria > Pseudomonas)
Derived from the reference map by orthology, which does not show that the pathway is active here.

Reaction sequence 1 (genes listed for only part of it):
Step 1: L-Aspartate => 4-Phospho-L-aspartate. ATP + L-Aspartate <=> ADP + 4-Phospho-L-aspartate (R00480, EC 2.7.2.4). Catalysed by aspartate kinase: YSA_07955.
Step 2: 4-Phospho-L-aspartate => L-Aspartate 4-semialdehyde. L-Aspartate 4-semialdehyde + Orthophosphate + NADP+ <=> 4-Phospho-L-aspartate + NADPH + H+ (R02291, EC 1.2.1.11). Catalysed by aspartate-semialdehyde dehydrogenase: YSA_01849.
Step 3: L-Aspartate 4-semialdehyde <=> L-Homoserine. L-Homoserine + NAD+ <=> L-Aspartate 4-semialdehyde + NADH + H+ (R01773, EC 1.1.1.3). Catalysed by homoserine dehydrogenase: YSA_02709, YSA_06400. Alternatively: L-Homoserine + NADP+ <=> L-Aspartate 4-semialdehyde + NADPH + H+ (R01775, EC 1.1.1.3). Catalysed by homoserine dehydrogenase: YSA_02709, YSA_06400.
Step 4: L-Homoserine <=> O-Succinyl-L-homoserine. Succinyl-CoA + L-Homoserine <=> CoA + O-Succinyl-L-homoserine (R01777, EC 2.3.1.46). Catalysed by homoserine O-acetyltransferase/O-succinyltransferase: YSA_04329.
Step 5: O-Succinyl-L-homoserine => L-Cystathionine. O-Succinyl-L-homoserine + L-Cysteine <=> L-Cystathionine + Succinate (R03260, EC 2.5.1.48). Catalysed by cystathionine gamma-synthase: YSA_06392.
Step 6: From the product of step 3: L-Homoserine => O-Phospho-L-homoserine. Reaction R01771. No gene is listed for this step.
Step 7: O-Phospho-L-homoserine => L-Cystathionine. Reaction R13363. No gene is listed for this step.
Step 8: L-Cystathionine => L-Homocysteine. L-Cystathionine + H2O <=> L-Homocysteine + Ammonia + Pyruvate (R01286, EC 4.4.1.13). Catalysed by cysteine-S-conjugate beta-lyase: YSA_08126.
Step 9: L-Homocysteine => L-Methionine. 5-Methyltetrahydrofolate + L-Homocysteine <=> Tetrahydrofolate + L-Methionine (R00946, EC 2.1.1.13). Catalysed by 5-methyltetrahydrofolate--homocysteine methyltransferase: YSA_01079. Alternatively: 5-Methyltetrahydropteroyltri-L-glutamate + L-Homocysteine <=> Tetrahydropteroyltri-L-glutamate + L-Methionine (R04405, EC 2.1.1.14). Catalysed by 5-methyltetrahydropteroyltriglutamate--homocysteine methyltransferase: YSA_03213, YSA_09702.

Reaction sequence 2:
Step 1: L-Serine <=> O-Acetyl-L-serine. L-Serine + Acetyl-CoA <=> O-Acetyl-L-serine + CoA (R00586, EC 2.3.1.30). Catalysed by serine O-acetyltransferase: YSA_05444, YSA_06767, YSA_07294, YSA_10595.
Step 2: O-Acetyl-L-serine + Hydrogen sulfide => L-Cysteine. O-Acetyl-L-serine + Hydrogen sulfide <=> L-Cysteine + Acetate (R00897, EC 2.5.1.47). Catalysed by cysteine synthase: YSA_07758.

Reaction sequence 3 (genes listed for only part of it):
Step 1: L-Methionine => S-Adenosyl-L-methionine. Orthophosphate + Diphosphate + S-Adenosyl-L-methionine <=> ATP + L-Methionine + H2O (R00177, EC 2.5.1.6). Catalysed by S-adenosylmethionine synthetase: YSA_04029.
Step 2: S-Adenosyl-L-methionine => S-Adenosyl-L-homocysteine. S-Adenosyl-L-methionine + DNA cytosine <=> S-Adenosyl-L-homocysteine + 5-Methylcytosine in DNA (R04858, EC 2.1.1.37). Catalysed by DNA (cytosine-5)-methyltransferase 1: YSA_09177.
Step 3: S-Adenosyl-L-homocysteine => L-Homocysteine. S-Adenosyl-L-homocysteine + H2O <=> Adenosine + L-Homocysteine (R00192, EC 3.13.2.1). Catalysed by adenosylhomocysteinase: YSA_04052.
Step 4: L-Serine + L-Homocysteine => L-Cystathionine. Reaction R01290. No gene is listed for this step.

Further reactions:
5'-Methylthioadenosine => 5-Methylthio-D-ribose. 5'-Methylthioadenosine + H2O <=> Adenine + 5-Methylthio-D-ribose (R01401, EC 3.2.2.9). Catalysed by adenosylhomocysteine nucleosidase: YSA_10735.
5'-Methylthioadenosine => S-Methyl-5-thio-D-ribose 1-phosphate. 5'-Methylthioadenosine + Orthophosphate <=> Adenine + S-Methyl-5-thio-D-ribose 1-phosphate (R01402, EC 2.4.2.28). Catalysed by purine-nucleoside/S-methyl-5'-thioadenosine phosphorylase / adenosine deaminase: YSA_06294.
S-Methyl-5-thio-D-ribose 1-phosphate <=> S-Methyl-5-thio-D-ribulose 1-phosphate (R04420, EC 5.3.1.23). Catalysed by methylthioribose-1-phosphate isomerase: YSA_02246.
1,2-Dihydroxy-5-(methylthio)pent-1-en-3-one => 4-Methylthio-2-oxobutanoic acid. 1,2-Dihydroxy-5-(methylthio)pent-1-en-3-one + Oxygen <=> 4-Methylthio-2-oxobutanoic acid + Formate (R07364, EC 1.13.11.54). Catalysed by 1,2-dihydroxy-3-keto-5-methylthiopentene dioxygenase: YSA_02089.
4-Methylthio-2-oxobutanoic acid => L-Methionine. 4-Methylthio-2-oxobutanoic acid + L-Glutamate <=> L-Methionine + 2-Oxoglutarate (R07396, EC 2.6.1.57). Catalysed by aromatic-amino-acid transaminase: YSA_00207, YSA_01878.
S-Adenosyl-L-homocysteine => S-Ribosyl-L-homocysteine. S-Adenosyl-L-homocysteine + H2O <=> S-Ribosyl-L-homocysteine + Adenine (R00194, EC 3.2.2.9). Catalysed by adenosylhomocysteine nucleosidase: YSA_10735.
L-Cystathionine <=> L-Cysteine. L-Cystathionine + H2O <=> L-Cysteine + Ammonia + 2-Oxobutanoate (R01001, EC 4.4.1.1). Catalysed by cystathionine gamma-lyase: YSA_07716.
L-Methionine => Methanethiol. L-Methionine + H2O <=> Methanethiol + Ammonia + 2-Oxobutanoate (R00654, EC 4.4.1.11). Catalysed by methionine-gamma-lyase: YSA_03044.
Methanethiol => L-Methionine. O-Acetyl-L-homoserine + Methanethiol <=> L-Methionine + Acetate (R00651, EC 2.5.1.49). Catalysed by O-acetylhomoserine (thiol)-lyase: YSA_00517.
1,2-Dihydroxy-5-(methylthio)pent-1-en-3-one => 3-(Methylthio)propanoate. 1,2-Dihydroxy-5-(methylthio)pent-1-en-3-one + Oxygen <=> 3-(Methylthio)propanoate + Formate + CO (R07363, EC 1.13.11.53). Catalysed by 1,2-dihydroxy-3-keto-5-methylthiopentene dioxygenase: YSA_02089.
L-Homoserine => O-Acetyl-L-homoserine. Acetyl-CoA + L-Homoserine <=> CoA + O-Acetyl-L-homoserine (R01776, EC 2.3.1.31). Catalysed by homoserine O-acetyltransferase/O-succinyltransferase: YSA_04329.
O-Acetyl-L-homoserine => L-Homocysteine. O-Acetyl-L-homoserine + Hydrogen sulfide <=> L-Homocysteine + Acetate (R01287, EC 2.5.1.49). Catalysed by O-acetylhomoserine (thiol)-lyase: YSA_00517.
O-Acetyl-L-homoserine => L-Homocysteine. O-Acetyl-L-homoserine + Thiosulfate + Thioredoxin + H+ <=> L-Homocysteine + Sulfite + Thioredoxin disulfide + Acetate (R02026). Catalysed by cystathionine gamma-synthase: YSA_06392; O-acetylhomoserine (thiol)-lyase: YSA_00517.
O-Acetyl-L-homoserine => L-Cystathionine. O-Acetyl-L-homoserine + L-Cysteine <=> L-Cystathionine + Acetate (R03217, EC 2.5.1.48). Catalysed by cystathionine gamma-synthase: YSA_06392.
O-Succinyl-L-homoserine => 2-Oxobutanoate. O-Succinyl-L-homoserine + H2O <=> 2-Oxobutanoate + Succinate + Ammonia (R00999, EC 2.5.1.48). Catalysed by cystathionine gamma-synthase: YSA_06392.
2-Oxobutanoate <=> (S)-2-Aminobutanoate. (S)-2-Aminobutanoate + 2-Oxoglutarate <=> 2-Oxobutanoate + L-Glutamate (R10991, EC 2.6.1.42). Catalysed by branched-chain amino acid aminotransferase: YSA_00014.
(S)-2-Aminobutanoate => gamma-L-Glutamyl-L-2-aminobutyrate. ATP + L-Glutamate + (S)-2-Aminobutanoate <=> ADP + Orthophosphate + gamma-L-Glutamyl-L-2-aminobutyrate (R10993, EC 6.3.2.2). Catalysed by glutamate---cysteine ligase: YSA_05470.
O-Succinyl-L-homoserine => L-Homocysteine. O-Succinyl-L-homoserine + Hydrogen sulfide <=> L-Homocysteine + Succinate (R01288, EC 2.5.1.48, 2.5.1.-). Catalysed by cystathionine gamma-synthase: YSA_06392; O-succinylhomoserine sulfhydrylase: YSA_01821.
L-Cysteine <=> Pyruvate. L-Cysteine + H2O <=> Hydrogen sulfide + Pyruvate + Ammonia (R00782, EC 4.4.1.1, 4.4.1.13). Catalysed by cystathionine gamma-lyase: YSA_07716; cysteine-S-conjugate beta-lyase: YSA_08126.
Mercaptopyruvate => Pyruvate. Mercaptopyruvate + Thioredoxin <=> Hydrogen sulfide + Pyruvate + Thioredoxin disulfide (R03105, EC 2.8.1.2). Catalysed by thiosulfate/3-mercaptopyruvate sulfurtransferase: YSA_03923, YSA_04369.
L-Cysteine <=> D-Cysteine (R00903, EC 5.1.1.10). Catalysed by amino-acid racemase: YSA_09436.
L-Cystine => Thiocysteine. L-Cystine + H2O <=> Pyruvate + Ammonia + Thiocysteine (R02408, EC 4.4.1.1, 4.4.1.13). Catalysed by cystathionine gamma-lyase: YSA_07716; cysteine-S-conjugate beta-lyase: YSA_08126.
L-Serine => Dehydroalanine. L-Serine <=> Dehydroalanine + H2O (R00590, EC 4.3.1.17). Catalysed by L-serine dehydratase: YSA_05598, YSA_07058, YSA_10611; L-serine/L-threonine ammonia-lyase: YSA_10083.
O-Phospho-L-serine <=> 3-Phosphonooxypyruvate. O-Phospho-L-serine + 2-Oxoglutarate <=> 3-Phosphonooxypyruvate + L-Glutamate (R04173, EC 2.6.1.52). Catalysed by phosphoserine aminotransferase: YSA_02241.
3-Phosphonooxypyruvate <=> 3-Phospho-D-glycerate. 3-Phospho-D-glycerate + NAD+ <=> 3-Phosphonooxypyruvate + NADH + H+ (R01513, EC 1.1.1.95). Catalysed by D-3-phosphoglycerate dehydrogenase / 2-oxoglutarate reductase: YSA_00509, YSA_04440.
O-Phospho-L-serine => L-Cysteine. O-Phospho-L-serine + Hydrogen sulfide <=> L-Cysteine + Orthophosphate (R07274, EC 2.5.1.47). Catalysed by cysteine synthase: YSA_07758.
O-Acetyl-L-serine => S-Sulfo-L-cysteine. O-Acetyl-L-serine + Thiosulfate <=> S-Sulfo-L-cysteine + Acetate (R03132, EC 2.5.1.144). Catalysed by S-sulfo-L-cysteine synthase (O-acetyl-L-serine-dependent): YSA_02470.
L-Methionine S-oxide => L-Methionine. L-Methionine + Thioredoxin disulfide + H2O <=> L-Methionine S-oxide + Thioredoxin (R02025, EC 1.8.4.14). Catalysed by L-methionine (R)-S-oxide reductase: YSA_02005.
(2R)-3-Sulfolactate <=> 3-Sulfopyruvate. (2R)-3-Sulfolactate + NAD+ <=> 3-Sulfopyruvate + NADH + H+ (R07136, EC 1.1.1.37). Catalysed by malate dehydrogenase: YSA_06385.

This pathway is Cysteine and methionine metabolism - Pseudomonas putida ND6.
KEGG pathway ppi00270
Class: Metabolism > Amino acid metabolism

Modules complete in this genome:
Cysteine biosynthesis, serine => cysteine (M00021)
Methionine biosynthesis, aspartate => homoserine => methionine (M00017)
